# Degradation of aromatic compounds - Pseudomonas putida NBRC 14164
KEGG pathway ppun01220
Organism: Pseudomonas putida NBRC 14164 (Prokaryotes > Bacteria > other Gammaproteobacteria > Pseudomonas)
Projected from a reference pathway through KEGG orthologs, so not all of it need apply to this organism.
Class: Pathway map

## Benzoate degradation, benzoate => catechol / methylbenzoate => methylcatechol (module M00551, complete in this genome)
1. Benzoate => (1R,6S)-1,6-Dihydroxycyclohexa-2,4-diene-1-carboxylate. Benzoate + NADH + H+ + Oxygen <=> (1R,6S)-1,6-Dihydroxycyclohexa-2,4-diene-1-carboxylate + NAD+ (R05621, EC 1.14.12.10). Catalysed by benzoate/toluate 1,2-dioxygenase subunit alpha: benA (PP4_25370), benA (PP4_48210); benzoate/toluate 1,2-dioxygenase subunit beta: benB (PP4_25380), benB (PP4_48200); benzoate/toluate 1,2-dioxygenase reductase component: benC (PP4_25390), benC (PP4_48190).
2. (1R,6S)-1,6-Dihydroxycyclohexa-2,4-diene-1-carboxylate => Catechol. (1R,6S)-1,6-Dihydroxycyclohexa-2,4-diene-1-carboxylate + NAD+ <=> Catechol + NADH + CO2 + H+ (R00813, EC 1.3.1.25). Catalysed by dihydroxycyclohexadiene carboxylate dehydrogenase: benD (PP4_25400), benD (PP4_48180).
3. New starting compound: Toluate => cis-1,2-Dihydroxy-4-methylcyclohexa-3,5-diene-1-carboxylate. Toluate + Oxygen + NADH + H+ <=> cis-1,2-Dihydroxy-4-methylcyclohexa-3,5-diene-1-carboxylate + NAD+ (R05290, EC 1.14.12.-). Catalysed by benzoate/toluate 1,2-dioxygenase subunit alpha: benA; benzoate/toluate 1,2-dioxygenase subunit beta: benB; benzoate/toluate 1,2-dioxygenase reductase component: benC.
4. cis-1,2-Dihydroxy-4-methylcyclohexa-3,5-diene-1-carboxylate => 4-Methylcatechol. cis-1,2-Dihydroxy-4-methylcyclohexa-3,5-diene-1-carboxylate + NAD+ <=> 4-Methylcatechol + CO2 + NADH + H+ (R05292, EC 1.3.1.67). Catalysed by dihydroxycyclohexadiene carboxylate dehydrogenase: benD.
5. New starting compound: o-Toluate => 1,2-Dihydroxy-6-methylcyclohexa-3,5-dienecarboxylate. o-Toluate + Oxygen + NADH + H+ <=> 1,2-Dihydroxy-6-methylcyclohexa-3,5-dienecarboxylate + NAD+ (R05428, EC 1.14.12.-). Catalysed by benzoate/toluate 1,2-dioxygenase subunit alpha: benA; benzoate/toluate 1,2-dioxygenase subunit beta: benB; benzoate/toluate 1,2-dioxygenase reductase component: benC.
6. 1,2-Dihydroxy-6-methylcyclohexa-3,5-dienecarboxylate => 2,3-Dihydroxytoluene. 1,2-Dihydroxy-6-methylcyclohexa-3,5-dienecarboxylate + NAD+ <=> 2,3-Dihydroxytoluene + NADH + CO2 + H+ (R05314, EC 1.3.1.68). Catalysed by dihydroxycyclohexadiene carboxylate dehydrogenase: benD.
7. New starting compound: m-Methylbenzoate => 1,6-Dihydroxy-5-methylcyclohexa-2,4-dienecarboxylate. m-Methylbenzoate + NADH + Oxygen + H+ <=> 1,6-Dihydroxy-5-methylcyclohexa-2,4-dienecarboxylate + NAD+ (R05665, EC 1.14.12.-). Catalysed by benzoate/toluate 1,2-dioxygenase subunit alpha: benA; benzoate/toluate 1,2-dioxygenase subunit beta: benB; benzoate/toluate 1,2-dioxygenase reductase component: benC.
8. 1,6-Dihydroxy-5-methylcyclohexa-2,4-dienecarboxylate => 2,3-Dihydroxytoluene. 1,6-Dihydroxy-5-methylcyclohexa-2,4-dienecarboxylate + NAD+ <=> 2,3-Dihydroxytoluene + CO2 + NADH + H+ (R05309, EC 1.3.1.-). Catalysed by dihydroxycyclohexadiene carboxylate dehydrogenase: benD.

## Homoprotocatechuate degradation, homoprotocatechuate => 2-oxohept-3-enedioate (module M00533, complete in this genome)
1. 3,4-Dihydroxyphenylacetate => 2-Hydroxy-5-carboxymethylmuconate semialdehyde. 3,4-Dihydroxyphenylacetate + Oxygen <=> 2-Hydroxy-5-carboxymethylmuconate semialdehyde (R03303, EC 1.13.11.15). Catalysed by 3,4-dihydroxyphenylacetate 2,3-dioxygenase: hpaD (PP4_18970).
2. 2-Hydroxy-5-carboxymethylmuconate semialdehyde => 5-Carboxymethyl-2-hydroxymuconate. 2-Hydroxy-5-carboxymethylmuconate semialdehyde + NAD+ + H2O <=> 5-Carboxymethyl-2-hydroxymuconate + NADH + H+ (R04418, EC 1.2.1.60). Catalysed by 5-carboxymethyl-2-hydroxymuconic-semialdehyde dehydrogenase: hpaE (PP4_18980).
3. 5-Carboxymethyl-2-hydroxymuconate <=> 5-Carboxy-2-oxohept-3-enedioate (R04379, EC 5.3.3.10). Catalysed by 5-carboxymethyl-2-hydroxymuconate isomerase: hpaF (PP4_18960).
4. 5-Carboxy-2-oxohept-3-enedioate => 2-Hydroxyhepta-2,4-dienedioate. 5-Carboxy-2-oxohept-3-enedioate <=> 2-Hydroxyhepta-2,4-dienedioate + CO2 (R04380, EC 4.1.1.68). Catalysed by 5-oxopent-3-ene-1,2,5-tricarboxylate decarboxylase / 2-hydroxyhepta-2,4-diene-1,7-dioate isomerase: hpaG2 (PP4_18990), hpaG1 (PP4_19000).
5. 2-Hydroxyhepta-2,4-dienedioate => 2-Oxohept-3-enedioate. 2-Oxohept-3-enedioate <=> 2-Hydroxyhepta-2,4-dienedioate (R04134, EC 5.3.3.-). Catalysed by 5-oxopent-3-ene-1,2,5-tricarboxylate decarboxylase / 2-hydroxyhepta-2,4-diene-1,7-dioate isomerase: hpaG2, hpaG1.

## Catechol ortho-cleavage, catechol => 3-oxoadipate (module M00568, complete in this genome)
1. Catechol => cis,cis-Muconate. Catechol + Oxygen <=> cis,cis-Muconate (R00817, EC 1.13.11.1). Catalysed by catechol 1,2-dioxygenase: catA (PP4_21190), catA2 (PP4_48170).
2. cis,cis-Muconate <=> (S)-5-Oxo-2,5-dihydrofuran-2-acetate (R06989, EC 5.5.1.1). Catalysed by muconate cycloisomerase: catB (PP4_21170).
3. (S)-5-Oxo-2,5-dihydrofuran-2-acetate <=> 2-Oxo-2,3-dihydrofuran-5-acetate (R06990, EC 5.3.3.4). Catalysed by muconolactone D-isomerase: catC (PP4_21180).
4. 2-Oxo-2,3-dihydrofuran-5-acetate => 3-Oxoadipate. 2-Oxo-2,3-dihydrofuran-5-acetate + H2O <=> 3-Oxoadipate (R02991, EC 3.1.1.24). Catalysed by 3-oxoadipate enol-lactonase: pcaD (PP4_09280), PP4_12810.

## Further reactions
* 2-Hydroxy-2,4-pentadienoate => 4-Hydroxy-2-oxopentanoate. 2-Hydroxy-2,4-pentadienoate + H2O <=> 4-Hydroxy-2-oxopentanoate (R02601, EC 4.2.1.80). Catalysed by 2-oxopent-4-enoate/cis-2-oxohex-4-enoate hydratase: PP4_27260.
* 4-Hydroxy-2-oxopentanoate => Pyruvate + Acetaldehyde. Acetaldehyde + Pyruvate <=> 4-Hydroxy-2-oxopentanoate (R00750, EC 4.1.3.39). Catalysed by 4-hydroxy-2-oxovalerate/4-hydroxy-2-oxohexanoate aldolase: mhpE (PP4_27280).
* Acetaldehyde => Acetyl-CoA. Acetaldehyde + CoA + NAD+ <=> Acetyl-CoA + NADH + H+ (R00228, EC 1.2.1.10). Catalysed by acetaldehyde/propanal dehydrogenase: mhpF (PP4_27270).
* 2-Hydroxy-cis-hex-2,4-dienoate => 4-Hydroxy-2-oxohexanoic acid. 2-Hydroxy-cis-hex-2,4-dienoate + H2O <=> 4-Hydroxy-2-oxohexanoic acid (R05864, EC 4.2.1.132). Catalysed by 2-oxopent-4-enoate/cis-2-oxohex-4-enoate hydratase: PP4_27260.
* 4-Hydroxy-2-oxohexanoic acid => Pyruvate + Propanal. Propanal + Pyruvate <=> 4-Hydroxy-2-oxohexanoic acid (R05298, EC 4.1.3.43). Catalysed by 4-hydroxy-2-oxovalerate/4-hydroxy-2-oxohexanoate aldolase: mhpE.
* Propanal => Propanoyl-CoA. Propanal + NAD+ + CoA <=> Propanoyl-CoA + NADH + H+ (R09097, EC 1.2.1.87). Catalysed by acetaldehyde/propanal dehydrogenase: mhpF.
* trans-3-Hydroxycinnamate => trans-2,3-Dihydroxycinnamate. trans-3-Hydroxycinnamate + Oxygen + NADH + H+ <=> trans-2,3-Dihydroxycinnamate + H2O + NAD+ (R06787, EC 1.14.13.127). Catalysed by 3-(3-hydroxy-phenyl)propionate hydroxylase: PP4_19460.
* 4-Methylcatechol => 3-Methyl-cis,cis-hexadienedioate. 4-Methylcatechol + Oxygen <=> 3-Methyl-cis,cis-hexadienedioate (R05299, EC 1.13.11.1). Catalysed by catechol 1,2-dioxygenase: catA, catA2.
* 3-Methyl-cis,cis-hexadienedioate <=> 3-Methylmuconolactone (R09229, EC 5.5.1.1). Catalysed by muconate cycloisomerase: catB.
* Toluate => cis-1,2-Dihydroxy-4-methylcyclohexa-3,5-diene-1-carboxylate. Toluate + Oxygen + NADPH + H+ <=> cis-1,2-Dihydroxy-4-methylcyclohexa-3,5-diene-1-carboxylate + NADP+ (R05291, EC 1.14.12.-). Catalysed by benzoate/toluate 1,2-dioxygenase subunit alpha: benA; benzoate/toluate 1,2-dioxygenase subunit beta: benB; benzoate/toluate 1,2-dioxygenase reductase component: benC.
* cis-1,2-Dihydroxy-4-methylcyclohexa-3,5-diene-1-carboxylate => 4-Methylcatechol. cis-1,2-Dihydroxy-4-methylcyclohexa-3,5-diene-1-carboxylate + NADP+ <=> 4-Methylcatechol + CO2 + NADPH + H+ (R05293, EC 1.3.1.67). Catalysed by dihydroxycyclohexadiene carboxylate dehydrogenase: benD.
* 3,4-Dihydroxybenzoate => 3-Carboxy-cis,cis-muconate. 3,4-Dihydroxybenzoate + Oxygen <=> 3-Carboxy-cis,cis-muconate (R01631, EC 1.13.11.3). Catalysed by protocatechuate 3,4-dioxygenase, alpha subunit: pcaG (PP4_07000); protocatechuate 3,4-dioxygenase, beta subunit: pcaH (PP4_06990).
* 3-Carboxy-cis,cis-muconate => 2-Carboxy-2,5-dihydro-5-oxofuran-2-acetate. 2-Carboxy-2,5-dihydro-5-oxofuran-2-acetate <=> 3-Carboxy-cis,cis-muconate (R03307, EC 5.5.1.2). Catalysed by 3-carboxy-cis,cis-muconate cycloisomerase: pcaB (PP4_09270).
* 2-Carboxy-2,5-dihydro-5-oxofuran-2-acetate => 2-Oxo-2,3-dihydrofuran-5-acetate. 2-Carboxy-2,5-dihydro-5-oxofuran-2-acetate <=> 2-Oxo-2,3-dihydrofuran-5-acetate + CO2 (R03470, EC 4.1.1.44). Catalysed by 4-carboxymuconolactone decarboxylase: pcaC (PP4_09290), PP4_21750, PP4_47710.
* 4-Hydroxybenzoate => 3,4-Dihydroxybenzoate. 4-Hydroxybenzoate + Oxygen + NADPH + H+ <=> 3,4-Dihydroxybenzoate + NADP+ + H2O (R01298, EC 1.14.13.2). Catalysed by p-hydroxybenzoate 3-monooxygenase: pobA (PP4_22950).
* Benzoate => (1R,6S)-1,6-Dihydroxycyclohexa-2,4-diene-1-carboxylate. Benzoate + NADPH + H+ + Oxygen <=> (1R,6S)-1,6-Dihydroxycyclohexa-2,4-diene-1-carboxylate + NADP+ (R05622, EC 1.14.12.10). Catalysed by benzoate/toluate 1,2-dioxygenase subunit alpha: benA; benzoate/toluate 1,2-dioxygenase subunit beta: benB; benzoate/toluate 1,2-dioxygenase reductase component: benC.
* Phenol => 4-Hydroxybenzoate. 4-Hydroxybenzoate <=> Phenol + CO2 (R01238, EC 4.1.1.61). Catalysed by flavin prenyltransferase: PP4_06200.
* 3,4-Dihydroxy-9,10-secoandrosta-1,3,5(10)-triene-9,17-dione => 3-Hydroxy-5,9,17-trioxo-4,5:9,10-disecoandrosta-1(10),2-dien-4-oate. 3,4-Dihydroxy-9,10-secoandrosta-1,3,5(10)-triene-9,17-dione + Oxygen <=> 3-Hydroxy-5,9,17-trioxo-4,5:9,10-disecoandrosta-1(10),2-dien-4-oate (R04597, EC 1.13.11.25). Catalysed by 3,4-dihydroxy-9,10-secoandrosta-1,3,5(10)-triene-9,17-dione 4,5-dioxygenase: PP4_26930.
* 3-Hydroxy-5,9,17-trioxo-4,5:9,10-disecoandrosta-1(10),2-dien-4-oate => 3-[(3aS,4S,7aS)-7a-Methyl-1,5-dioxo-octahydro-1H-inden-4-yl]propanoate. 3-Hydroxy-5,9,17-trioxo-4,5:9,10-disecoandrosta-1(10),2-dien-4-oate + H2O <=> 3-[(3aS,4S,7aS)-7a-Methyl-1,5-dioxo-octahydro-1H-inden-4-yl]propanoate + (2Z,4Z)-2-Hydroxyhexa-2,4-dienoate (R09883, EC 3.7.1.17). Catalysed by 4,5:9,10-diseco-3-hydroxy-5,9,17-trioxoandrosta-1(10),2-diene-4-oate hydrolase: mhpC (PP4_27040).
* 2-Chloromaleylacetate => 2-Maleylacetate. 2-Chloromaleylacetate + NADH <=> 2-Maleylacetate + NAD+ + Cl- (R05355, EC 1.3.1.32). Catalysed by maleylacetate reductase: macA (PP4_21460).
* 3-(3-Hydroxyphenyl)propanoic acid => 3-(2,3-Dihydroxyphenyl)propanoate. 3-(3-Hydroxyphenyl)propanoic acid + Oxygen + NADH + H+ <=> 3-(2,3-Dihydroxyphenyl)propanoate + H2O + NAD+ (R06786, EC 1.14.13.127). Catalysed by 3-(3-hydroxy-phenyl)propionate hydroxylase: PP4_19460.
* 1-Hydroxymethylnaphthalene => 1-Naphthaldehyde. 1-Hydroxymethylnaphthalene + NAD+ <=> 1-Naphthaldehyde + NADH + H+ (R06917, EC 1.1.1.1). Catalysed by S-(hydroxymethyl)glutathione dehydrogenase / alcohol dehydrogenase: adhC (PP4_41520); alcohol dehydrogenase, propanol-preferring: adhP (PP4_18430).
* (2-Naphthyl)methanol => 2-Naphthaldehyde. (2-Naphthyl)methanol + NAD+ <=> 2-Naphthaldehyde + NADH + H+ (R06927, EC 1.1.1.1). Catalysed by S-(hydroxymethyl)glutathione dehydrogenase / alcohol dehydrogenase: adhC; alcohol dehydrogenase, propanol-preferring: adhP.
* 2-Bromomaleylacetate => 2-Maleylacetate. 2-Bromomaleylacetate + NADH + H+ <=> 2-Maleylacetate + NAD+ + Bromide (R07781, EC 1.3.1.32). Catalysed by maleylacetate reductase: macA.
* 2-Fluorobenzoate => 6-Fluorocyclohexadiene-cis,cis-1,2-diol-1-carboxylate. 2-Fluorobenzoate + NADH + H+ + Oxygen <=> 6-Fluorocyclohexadiene-cis,cis-1,2-diol-1-carboxylate + NAD+ (R08101, EC 1.14.12.10). Catalysed by benzoate/toluate 1,2-dioxygenase subunit alpha: benA; benzoate/toluate 1,2-dioxygenase subunit beta: benB; benzoate/toluate 1,2-dioxygenase reductase component: benC.
* 3-Fluorobenzoate => 5-Fluorocyclohexadiene-cis,cis-1,2-diol-1-carboxylate. 3-Fluorobenzoate + NADH + H+ + Oxygen <=> 5-Fluorocyclohexadiene-cis,cis-1,2-diol-1-carboxylate + NAD+ (R08109, EC 1.14.12.10). Catalysed by benzoate/toluate 1,2-dioxygenase subunit alpha: benA; benzoate/toluate 1,2-dioxygenase subunit beta: benB; benzoate/toluate 1,2-dioxygenase reductase component: benC.
* 5-Fluorocyclohexadiene-cis,cis-1,2-diol-1-carboxylate => 4-Fluorocatechol. 5-Fluorocyclohexadiene-cis,cis-1,2-diol-1-carboxylate + NAD+ <=> 4-Fluorocatechol + NADH + CO2 + H+ (R08112, EC 1.3.1.25). Catalysed by dihydroxycyclohexadiene carboxylate dehydrogenase: benD.
* 4-Fluorobenzoate => 4-Fluorocyclohexadiene-cis,cis-1,2-diol-1-carboxylate. 4-Fluorobenzoate + NADH + H+ + Oxygen <=> 4-Fluorocyclohexadiene-cis,cis-1,2-diol-1-carboxylate + NAD+ (R08110, EC 1.14.12.10). Catalysed by benzoate/toluate 1,2-dioxygenase subunit alpha: benA; benzoate/toluate 1,2-dioxygenase subunit beta: benB; benzoate/toluate 1,2-dioxygenase reductase component: benC.
* 4-Fluorocyclohexadiene-cis,cis-1,2-diol-1-carboxylate => 4-Fluorocatechol. 4-Fluorocyclohexadiene-cis,cis-1,2-diol-1-carboxylate + NAD+ <=> 4-Fluorocatechol + NADH + CO2 + H+ (R08113, EC 1.3.1.25). Catalysed by dihydroxycyclohexadiene carboxylate dehydrogenase: benD.

## Modules complete in this genome
* Homoprotocatechuate degradation, homoprotocatechuate => 2-oxohept-3-enedioate (M00533)
* Benzoate degradation, benzoate => catechol / methylbenzoate => methylcatechol (M00551)
* Catechol ortho-cleavage, catechol => 3-oxoadipate (M00568)
